Pseudomonas_mandelii (AuReMe/HoloInteract), a genome-scale metabolic model of Pseudomonas mandelii: subsystems with one or two reactions (part 4 of 6)

- a dodecanoyl-[acp] + α-Kdo-(2->4)-α-Kdo-(2->6)-lipid IVA (E. coli) -> α-Kdo-(2->4)-α-Kdo-(2->6)-(lauroyl)-lipid IVA (E. coli) + a soluble [acyl-carrier protein] in the cytosol. lipid A biosynthesis lauroyl acyltransferase, encoded by K3369_RS22430.
Subsystem: (Kdo)2-lipid A biosynthesis I

- an L-leucyl-[tRNALeu] + an N-terminal L-lysyl-[protein] -> a [protein] N-terminal L-leucyl-L-lysine + a tRNALeu + H+ in the cytosol. leucyltransferase, encoded by (K3369_RS11460) or (K3369_RS11465).
- an L-leucyl-[tRNALeu] + an N-terminal arginyl-[protein] -> a [protein] N-terminal L-leucyl-L-arginine + a tRNALeu + H+ in the cytosol. leucyltransferase, encoded by (K3369_RS11460) or (K3369_RS11465).
Subsystem: N-end rule pathway I (prokaryotic)

- malonyl-CoA + a soluble [acyl-carrier protein] -> coenzyme A + a malonyl-[acp] in the cytosol. ACP S-malonyltransferase, encoded by K3369_RS08965.
Subsystem: fatty acid biosynthesis (plant mitochondria)

- malonyl-CoA + a soluble [acyl-carrier protein] -> coenzyme A + a malonyl-[acp] in the cytosol. ACP S-malonyltransferase, encoded by K3369_RS08965.
Subsystem: mupirocin biosynthesis

- acetyl-CoA + H2O + glyoxylate -> H+ + (S)-malate + coenzyme A in the cytosol. malate synthase G, encoded by K3369_RS28760.
- L-Arabinofuranose <-> L-Arabinose in the cytosol. RXN-14809, no gene assigned.
Subsystem: L-arabinose degradation IV

- acetyl-CoA + H2O + glyoxylate -> H+ + (S)-malate + coenzyme A in the cytosol. malate synthase G, encoded by K3369_RS28760.
Subsystem: D-xylose degradation IV

- acetyl-CoA + H2O + glyoxylate -> H+ + (S)-malate + coenzyme A in the cytosol. malate synthase G, encoded by K3369_RS28760.
- (2S)-ethylmalonyl-CoA -> (2R)-ethylmalonyl-CoA in the cytosol. methylmalonyl-CoA epimerase, encoded by K3369_RS18455.
Subsystem: crotonyl-CoA/ethylmalonyl-CoA/hydroxybutyryl-CoA cycle (engineered)

- D-mannopyranose 6-phosphate <-> β-D-fructofuranose 6-phosphate in the cytosol. mannose-1-phosphate guanylyltransferase/mannose-6-phosphate isomerase, encoded by (K3369_RS05765) or (K3369_RS00790).
Subsystem: beta-1,4-D-mannosyl-N-acetyl-D-glucosamine degradation

- D-mannopyranose 6-phosphate <-> β-D-fructofuranose 6-phosphate in the cytosol. mannose-1-phosphate guanylyltransferase/mannose-6-phosphate isomerase, encoded by (K3369_RS05765) or (K3369_RS00790).
- α-D-glucose 6-phosphate <-> β-D-fructofuranose 6-phosphate in the cytosol. glucose-6-phosphate isomerase, encoded by K3369_RS26845.
Subsystem: 1,5-anhydrofructose degradation

- D-mannopyranose 6-phosphate <-> β-D-fructofuranose 6-phosphate in the cytosol. mannose-1-phosphate guanylyltransferase/mannose-6-phosphate isomerase, encoded by (K3369_RS05765) or (K3369_RS00790).
Subsystem: D-mannose degradation I

- D-mannopyranose 6-phosphate <-> β-D-fructofuranose 6-phosphate in the cytosol. mannose-1-phosphate guanylyltransferase/mannose-6-phosphate isomerase, encoded by (K3369_RS05765) or (K3369_RS00790).
Subsystem: mannitol biosynthesis

- D-mannopyranose 6-phosphate <-> β-D-fructofuranose 6-phosphate in the cytosol. mannose-1-phosphate guanylyltransferase/mannose-6-phosphate isomerase, encoded by (K3369_RS05765) or (K3369_RS00790).
Subsystem: PWY3O-1743

- D-mannopyranose 6-phosphate <-> β-D-fructofuranose 6-phosphate in the cytosol. mannose-1-phosphate guanylyltransferase/mannose-6-phosphate isomerase, encoded by (K3369_RS05765) or (K3369_RS00790).
Subsystem: beta-(1,4)-mannan degradation

- D-mannopyranose 6-phosphate <-> β-D-fructofuranose 6-phosphate in the cytosol. mannose-1-phosphate guanylyltransferase/mannose-6-phosphate isomerase, encoded by (K3369_RS05765) or (K3369_RS00790).
Subsystem: mannitol degradation II

- a 5,10-methylenetetrahydrofolate + NADP+ <-> a 5,10-methenyltetrahydrofolate + NADPH in the cytosol. bifunctional methylenetetrahydrofolate dehydrogenase/methenyltetrahydrofolate cyclohydrolase FolD, encoded by K3369_RS10925.
- a 5,10-methenyltetrahydrofolate + H2O <-> an N10-formyltetrahydrofolate + H+ in the cytosol. bifunctional methylenetetrahydrofolate dehydrogenase/methenyltetrahydrofolate cyclohydrolase FolD, encoded by K3369_RS10925.
Subsystem: formate assimilation into 5,10-methylenetetrahydrofolate

- a 5,10-methylenetetrahydrofolate + NADP+ <-> a 5,10-methenyltetrahydrofolate + NADPH in the cytosol. bifunctional methylenetetrahydrofolate dehydrogenase/methenyltetrahydrofolate cyclohydrolase FolD, encoded by K3369_RS10925.
- a 5,10-methenyltetrahydrofolate + H2O <-> an N10-formyltetrahydrofolate + H+ in the cytosol. bifunctional methylenetetrahydrofolate dehydrogenase/methenyltetrahydrofolate cyclohydrolase FolD, encoded by K3369_RS10925.
Subsystem: reductive acetyl coenzyme A pathway I (homoacetogenic bacteria)

- 2-methylacetoacetyl-CoA + coenzyme A <-> propanoyl-CoA + acetyl-CoA in the cytosol. acetyl-CoA C-acyltransferase FadA, encoded by (K3369_RS14760) or (K3369_RS21455).
Subsystem: propanoate fermentation to 2-methylbutanoate

- (R)-methylmalonyl-CoA <-> (S)-methylmalonyl-CoA in the cytosol. methylmalonyl-CoA epimerase, encoded by K3369_RS18455.
Subsystem: propanoyl CoA degradation I

- 1D-myo-inositol 3-monophosphate + H2O -> myo-inositol + phosphate in the cytosol. inositol-phosphate phosphatase, encoded by K3369_RS25740.
Subsystem: myo-inositol biosynthesis

- NAD+ + ATP -> H+ + NADP+ + ADP in the cytosol. NAD(+) kinase, encoded by K3369_RS14070.
- NADPH [cytosol] + NAD+ [cytosol] + H+ [cytosol] <-> NADP+ [cytosol] + NADH [cytosol] + H+ [extracellular]. NAD(P) transhydrogenase subunit alpha, encoded by K3369_RS01535.
Subsystem: NAD phosphorylation and dephosphorylation

- NAD+ + ATP -> H+ + NADP+ + ADP in the cytosol. NAD(+) kinase, encoded by K3369_RS14070.
- NADPH [cytosol] + NAD+ [cytosol] + H+ [cytosol] <-> NADP+ [cytosol] + NADH [cytosol] + H+ [extracellular]. NAD(P) transhydrogenase subunit alpha, encoded by K3369_RS01535.
Subsystem: NAD phosphorylation and transhydrogenation

- NAD+ + ATP -> H+ + NADP+ + ADP in the cytosol. NAD(+) kinase, encoded by K3369_RS14070.
Subsystem: PWY-8148

- NADH [cytosol] + a ubiquinone [cytosol] + 5 H+ [cytosol] <-> 4 H+ [extracellular] + NAD+ [cytosol] + a ubiquinol [cytosol]. NADH dehydrogenase (ubiquinone), encoded by (K3369_RS11365) or (K3369_RS11360) or (K3369_RS11370) or (K3369_RS11330) or (K3369_RS11325) or (K3369_RS11375) or (K3369_RS11340) or (K3369_RS11355) or (K3369_RS11385) or (K3369_RS11335) or (K3369_RS19600) or (K3369_RS11380) or (K3369_RS11350) or (K3369_RS11345).
- dioxygen [cytosol] + 5 H+ [cytosol] + 2 a ubiquinol [cytosol] -> 2 H2O [cytosol] + 2 a ubiquinone [cytosol] + 5 H+ [extracellular]. cytochrome bo3 ubiquinol oxidase, encoded by (K3369_RS25970) or (K3369_RS27260) or (K3369_RS25975) or (K3369_RS12575) or (K3369_RS25960).
Subsystem: NADH to cytochrome bo oxidase electron transfer I

- NADH [cytosol] + a ubiquinone [cytosol] + 5 H+ [cytosol] <-> 4 H+ [extracellular] + NAD+ [cytosol] + a ubiquinol [cytosol]. NADH dehydrogenase (ubiquinone), encoded by (K3369_RS11365) or (K3369_RS11360) or (K3369_RS11370) or (K3369_RS11330) or (K3369_RS11325) or (K3369_RS11375) or (K3369_RS11340) or (K3369_RS11355) or (K3369_RS11385) or (K3369_RS11335) or (K3369_RS19600) or (K3369_RS11380) or (K3369_RS11350) or (K3369_RS11345).
- 2 a ubiquinol [cytosol] + dioxygen [cytosol] + 4 H+ [cytosol] -> 2 a ubiquinone [cytosol] + 4 H+ [extracellular] + 2 H2O [cytosol]. cytochrome bd-I oxidase subunit CydX, encoded by (K3369_RS27255) or (K3369_RS27260) or (K3369_RS12565) or (K3369_RS25975) or (K3369_RS12575) or (K3369_RS12570).
Subsystem: NADH to cytochrome bd oxidase electron transfer I

- NAD+ + H2O -> AMP + β-nicotinamide D-ribonucleotide + 2 H+ in the cytosol. NAD(+) diphosphatase, encoded by K3369_RS14695.
- β-nicotinamide D-ribonucleotide + H2O -> 1-(β-D ribofuranosyl)nicotinamide + phosphate in the cytosol. GMP/IMP nucleotidase, encoded by (K3369_RS09640) or (K3369_RS02230).
Subsystem: NAD salvage pathway III (to nicotinamide riboside)

- H2O + N-acetyl-D-glucosamine 6-phosphate -> D-glucosamine 6-phosphate + acetate in the cytosol. N-acetylglucosamine-6-phosphate deacetylase, encoded by K3369_RS06090.
Subsystem: N-acetylglucosamine degradation I

- H2O + N-acetyl-D-glucosamine 6-phosphate -> D-glucosamine 6-phosphate + acetate in the cytosol. N-acetylglucosamine-6-phosphate deacetylase, encoded by K3369_RS06090.
Subsystem: chitin derivatives degradation

- nicotinamide + H2O -> ammonium + nicotinate in the cytosol. bifunctional nicotinamidase/pyrazinamidase, encoded by K3369_RS14665.
Subsystem: aldoxime degradation

- H+ + nitrate + NADPH -> nitrite + H2O + NADP+ in the cytosol. nitrate reductase subunit beta, encoded by K3369_RS15255.
- nitrite + 3 NAD(P)H + 5 H+ -> ammonium + 3 NAD(P)+ + 2 H2O in the cytosol. nitrite reductase [NAD(P)H], encoded by (K3369_RS15480) or (K3369_RS15475).
Subsystem: nitrate reduction V (assimilatory)

- nitrite + a reduced c-type cytochrome + 2 H+ -> nitric oxide + H2O + an oxidized c-type cytochrome in the cytosol. nitrite reductase small subunit NirD, encoded by (K3369_RS15480) or (K3369_RS15475) or (K3369_RS15125).
Subsystem: ammonia oxidation II (anaerobic)

- nitrite + a reduced c-type cytochrome + 2 H+ -> nitric oxide + H2O + an oxidized c-type cytochrome in the cytosol. nitrite reductase small subunit NirD, encoded by (K3369_RS15480) or (K3369_RS15475) or (K3369_RS15125).
- 2 a reduced c-type cytochrome + nitrous oxide + 2 H+ -> 2 an oxidized c-type cytochrome + H2O + N2 in the extracellular. TAT-dependent nitrous-oxide reductase, encoded by K3369_RS15045.
Subsystem: nitrate reduction VII (denitrification)

- nitrite + a reduced c-type cytochrome + 2 H+ -> nitric oxide + H2O + an oxidized c-type cytochrome in the cytosol. nitrite reductase small subunit NirD, encoded by (K3369_RS15480) or (K3369_RS15475) or (K3369_RS15125).
- 2 a reduced c-type cytochrome + nitrous oxide + 2 H+ -> 2 an oxidized c-type cytochrome + H2O + N2 in the extracellular. TAT-dependent nitrous-oxide reductase, encoded by K3369_RS15045.
Subsystem: nitrifier denitrification

- nitrite + a reduced c-type cytochrome + 2 H+ -> nitric oxide + H2O + an oxidized c-type cytochrome in the cytosol. nitrite reductase small subunit NirD, encoded by (K3369_RS15480) or (K3369_RS15475) or (K3369_RS15125).
Subsystem: nitrite-dependent anaerobic methane oxidation

- ATP + 4-amino-2-methyl-5-pyrimidinemethanol -> H+ + ADP + 4-amino-2-methyl-5-(phosphooxymethyl)pyrimidine in the cytosol. hydroxymethylpyrimidine/phosphomethylpyrimidine kinase, encoded by K3369_RS27515.
- 4-amino-2-methyl-5-(phosphooxymethyl)pyrimidine + ATP -> 4-amino-2-methyl-5-(diphosphooxymethyl)pyrimidine + ADP in the cytosol. hydroxymethylpyrimidine/phosphomethylpyrimidine kinase, encoded by K3369_RS27515.
Subsystem: hydroxymethylpyrimidine salvage

- L-ornithine + carbamoyl phosphate <-> H+ + L-citrulline + phosphate in the cytosol. ornithine carbamoyltransferase, encoded by (K3369_RS25150) or (K3369_RS24420).
- carbamate + 2 H+ -> CO2 + ammonium in the cytosol. cyanase, no gene assigned.
Subsystem: L-citrulline degradation

- oxaloacetate + H+ -> pyruvate + CO2 in the cytosol. oxaloacetate decarboxylase, encoded by K3369_RS18980.
Subsystem: syringate degradation

- oxaloacetate + H+ -> pyruvate + CO2 in the cytosol. oxaloacetate decarboxylase, encoded by K3369_RS18980.
Subsystem: protocatechuate degradation I (meta-cleavage pathway)

- oxaloacetate + H+ -> pyruvate + CO2 in the cytosol. oxaloacetate decarboxylase, encoded by K3369_RS18980.
Subsystem: methylgallate degradation

- chorismate + L-glutamine -> 4-amino-4-deoxychorismate + L-glutamate in the cytosol. aminodeoxychorismate/anthranilate synthase component II, encoded by (K3369_RS21910) or (K3369_RS28420).
Subsystem: chloramphenicol biosynthesis

- (R)-pantothenate + ATP -> H+ + (R)-4'-phosphopantothenate + ADP in the cytosol. pantothenate kinase, encoded by K3369_RS28300.
Subsystem: phosphopantothenate biosynthesis II

- (R)-pantothenate + ATP -> H+ + (R)-4'-phosphopantothenate + ADP in the cytosol. pantothenate kinase, encoded by K3369_RS28300.
Subsystem: superpathway of coenzyme A biosynthesis III (mammals)

- phosphoenolpyruvate + hydrogencarbonate -> oxaloacetate + phosphate in the cytosol. phosphoenolpyruvate carboxylase, encoded by K3369_RS06385.
- hydrogencarbonate + H+ <-> CO2 + H2O in the cytosol. carbonate dehydratase, encoded by (K3369_RS01380) or (K3369_RS26620) or (K3369_RS13345).
Subsystem: CO2 fixation into oxaloacetate (anaplerotic)

- phosphoenolpyruvate + hydrogencarbonate -> oxaloacetate + phosphate in the cytosol. phosphoenolpyruvate carboxylase, encoded by K3369_RS06385.
Subsystem: Methanobacterium thermoautotrophicum biosynthetic metabolism

- α-D-glucose 6-phosphate <-> β-D-fructofuranose 6-phosphate in the cytosol. glucose-6-phosphate isomerase, encoded by K3369_RS26845.
Subsystem: D-sorbitol biosynthesis I

- α-D-glucose 6-phosphate <-> β-D-fructofuranose 6-phosphate in the cytosol. glucose-6-phosphate isomerase, encoded by K3369_RS26845.
- α-D-glucopyranose 1-phosphate <-> D-glucopyranose 6-phosphate in the cytosol. phosphoglucomutase (alpha-D-glucose-1,6-bisphosphate-dependent), encoded by K3369_RS15795.
Subsystem: sucrose degradation IV (sucrose phosphorylase)

- α-D-glucose 6-phosphate <-> β-D-fructofuranose 6-phosphate in the cytosol. glucose-6-phosphate isomerase, encoded by K3369_RS26845.
Subsystem: sucrose biosynthesis III

- α-D-glucose 6-phosphate <-> β-D-fructofuranose 6-phosphate in the cytosol. glucose-6-phosphate isomerase, encoded by K3369_RS26845.
- α-D-glucopyranose 1-phosphate <-> D-glucopyranose 6-phosphate in the cytosol. phosphoglucomutase (alpha-D-glucose-1,6-bisphosphate-dependent), encoded by K3369_RS15795.
Subsystem: chitin biosynthesis

- 3-phospho-D-glycerate + NAD+ <-> H+ + 3-phosphooxypyruvate + NADH in the cytosol. phosphoglycerate dehydrogenase, encoded by K3369_RS30055.
- O-phospho-L-serine + 2-oxoglutarate <-> L-glutamate + 3-phosphooxypyruvate in the cytosol. 3-phosphoserine/phosphohydroxythreonine transaminase, encoded by K3369_RS09345.
Subsystem: L-cysteine biosynthesis IX (Trichomonas vaginalis)

- a CDP-diacylglycerol + sn-glycerol 3-phosphate -> CMP + a phosphatidylglycerophosphate + H+ in the cytosol. CDP-diacylglycerol--glycerol-3-phosphate 3-phosphatidyltransferase, encoded by (K3369_RS16845) or (K3369_RS14715).
- a phosphatidylglycerophosphate + H2O -> a phosphatidylglycerol + phosphate in the cytosol. phosphatidylglycerophosphatase A, encoded by K3369_RS27850.
Subsystem: phosphatidylglycerol biosynthesis I (plastidic)

- a CDP-diacylglycerol + sn-glycerol 3-phosphate -> CMP + a phosphatidylglycerophosphate + H+ in the cytosol. CDP-diacylglycerol--glycerol-3-phosphate 3-phosphatidyltransferase, encoded by (K3369_RS16845) or (K3369_RS14715).
- a phosphatidylglycerophosphate + H2O -> a phosphatidylglycerol + phosphate in the cytosol. phosphatidylglycerophosphatase A, encoded by K3369_RS27850.
Subsystem: phosphatidylglycerol biosynthesis II (non-plastidic)

- phosphate + acetyl-CoA <-> acetyl phosphate + coenzyme A in the cytosol. phosphate acetyltransferase, encoded by (K3369_RS16295) or (K3369_RS05435).
Subsystem: sulfoacetaldehyde degradation I

- phosphate + acetyl-CoA <-> acetyl phosphate + coenzyme A in the cytosol. phosphate acetyltransferase, encoded by (K3369_RS16295) or (K3369_RS05435).
Subsystem: sulfolactate degradation II

- a CDP-diacylglycerol + L-serine -> CMP + a phosphatidylserine + H+ in the cytosol. CDP-diacylglycerol--serine O-phosphatidyltransferase, encoded by (K3369_RS26705) or (K3369_RS14715).
- a phosphatidylserine + H+ -> a phosphatidylethanolamine + CO2 in the cytosol. archaetidylserine decarboxylase, encoded by K3369_RS03485.
Subsystem: phosphatidylethanolamine biosynthesis I

- a CDP-diacylglycerol + L-serine -> CMP + a phosphatidylserine + H+ in the cytosol. CDP-diacylglycerol--serine O-phosphatidyltransferase, encoded by (K3369_RS26705) or (K3369_RS14715).
Subsystem: superpathway of phospholipid biosynthesis II (plants)

- α-D-glucopyranose 1-phosphate <-> D-glucopyranose 6-phosphate in the cytosol. phosphoglucomutase (alpha-D-glucose-1,6-bisphosphate-dependent), encoded by K3369_RS15795.
Subsystem: starch degradation III

- α-D-glucopyranose 1-phosphate <-> D-glucopyranose 6-phosphate in the cytosol. phosphoglucomutase (alpha-D-glucose-1,6-bisphosphate-dependent), encoded by K3369_RS15795.
- a maltodextrin + D-glucopyranose <-> a maltodextrin + maltose in the cytosol. 4-α-glucosyltransferase, encoded by K3369_RS14510.
Subsystem: starch degradation V

- H+ + prephenate <-> 3-phenyl-2-oxopropanoate + H2O + CO2 in the cytosol. prephenate dehydratase, encoded by K3369_RS09350.
Subsystem: L-phenylalanine biosynthesis III (cytosolic, plants)

- prephenate + NAD+ -> 3-(4-hydroxyphenyl)pyruvate + CO2 + NADH in the cytosol. bifunctional prephenate dehydrogenase/3-phosphoshikimate 1-carboxyvinyltransferase, encoded by K3369_RS09360.
Subsystem: 3-dimethylallyl-4-hydroxybenzoate biosynthesis

- 2 glutathione + an oxidized glutaredoxin -> glutathione disulfide + a reduced glutaredoxin in the cytosol. glutaredoxin reductase (glutathione), no gene assigned.
- L-serine + acetyl-CoA -> O-acetyl-L-serine + coenzyme A in the cytosol. serine acetyltransferase, encoded by (K3369_RS25730) or (K3369_RS02015).
Subsystem: L-cysteine biosynthesis VII (from S-sulfo-L-cysteine)

- 2 glutathione + an oxidized glutaredoxin -> glutathione disulfide + a reduced glutaredoxin in the cytosol. glutaredoxin reductase (glutathione), no gene assigned.
Subsystem: glutathione-glutaredoxin redox reactions

- propanoate + ATP <-> propanoyl phosphate + ADP in the cytosol. acetate/propionate family kinase, encoded by K3369_RS16300.
Subsystem: (S)-propane-1,2-diol degradation

- D-ribose 5-phosphate + ATP <-> H+ + 5-phospho-α-D-ribose 1-diphosphate + AMP in the cytosol. ribose-phosphate pyrophosphokinase, encoded by (K3369_RS26505) or (K3369_RS16275).
Subsystem: PRPP biosynthesis

- hν [cytosol] + 2 a plastoquinone [cytosol] + 4 H+ [extracellular] + 2 H2O [cytosol] -> 2 a plastoquinol [cytosol] + 4 H+ [cytosol] + dioxygen [cytosol]. cytochrome c-550 PedF, encoded by K3369_RS17750.
Subsystem: protective electron sinks in the thylakoid membrane (PSII to PTOX)

- S-adenosyl-L-methionine + 5-amino-1-(5-phospho-β-D-ribosyl)imidazole -> 4-amino-2-methyl-5-(phosphooxymethyl)pyrimidine + 5'-deoxyadenosine + L-methionine + formate + carbon monoxide + 3 H+ in the cytosol. phosphomethylpyrimidine synthase ThiC, encoded by K3369_RS03405.
- 4-amino-2-methyl-5-(phosphooxymethyl)pyrimidine + ATP -> 4-amino-2-methyl-5-(diphosphooxymethyl)pyrimidine + ADP in the cytosol. hydroxymethylpyrimidine/phosphomethylpyrimidine kinase, encoded by K3369_RS27515.
Subsystem: 4-amino-2-methyl-5-diphosphomethylpyrimidine biosynthesis

- (S)-1-pyrroline-5-carboxylate + NAD(P)H + 2 H+ -> L-proline + NAD(P)+ in the cytosol. pyrroline-5-carboxylate reductase, encoded by K3369_RS29705.
- H+ + H2O + (S)-1-pyrroline-5-carboxylate <-> L-glutamate-5-semialdehyde in the cytosol. L-glutamate 5-semialdehyde dehydratase (spontaneous), no gene assigned.
Subsystem: L-proline biosynthesis III

- a guanine34 in tRNA + queuine -> a queuosine34 in tRNA + guanine in the cytosol. queuine tRNA-ribosyltransferase, encoded by K3369_RS25765.
Subsystem: queuosine biosynthesis II (queuine salvage)

- 1,2-dihydroxy-5-(methylsulfanyl)pent-1-en-3-one + dioxygen -> H+ + 3-(methylsulfanyl)propanoate + formate + carbon monoxide in the cytosol. acireductone dioxygenase, encoded by K3369_RS22295.
Subsystem: 3-methylthiopropanoate biosynthesis

- acrylamide + H2O -> ammonium + acrylate in the cytosol. Acrylamidase, encoded by (K3369_RS12025) or (K3369_RS07680) or (K3369_RS13960).
Subsystem: acrylonitrile degradation I

- a menaquinol + fumarate <-> a menaquinone + succinate in the cytosol. succinate dehydrogenase iron-sulfur subunit, encoded by K3369_RS22880.
Subsystem: hydrogen to fumarate electron transfer

- a menaquinol + fumarate <-> a menaquinone + succinate in the cytosol. succinate dehydrogenase iron-sulfur subunit, encoded by K3369_RS22880.
- a menaquinone + sn-glycerol 3-phosphate -> a menaquinol + glycerone phosphate in the cytosol. glycerol-3-phosphate dehydrogenase, encoded by K3369_RS25185.
Subsystem: glycerol-3-phosphate to fumarate electron transfer

- a menaquinol + fumarate <-> a menaquinone + succinate in the cytosol. succinate dehydrogenase iron-sulfur subunit, encoded by K3369_RS22880.
Subsystem: NADH to fumarate electron transfer

- ATP + riboflavin -> FMN + ADP + H+ in the cytosol. bifunctional riboflavin kinase/FAD synthetase, encoded by K3369_RS27060.
Subsystem: roseoflavin biosynthesis

- D-ribofuranose + ATP -> D-ribofuranose 5-phosphate + ADP + H+ in the cytosol. ribokinase, encoded by (K3369_RS19485) or (K3369_RS20365).
- β-D-ribopyranose <-> β-D-ribofuranose in the cytosol. D-ribose pyranase, encoded by K3369_RS20360.
Subsystem: ribose phosphorylation

- O-ureido-L-homoserine + L-aspartate + ATP -> H+ + canavaninosuccinate + AMP + diphosphate in the cytosol. argininosuccinate synthase, encoded by K3369_RS25090.
- canavaninosuccinate -> L-canavanine + fumarate in the cytosol. argininosuccinate lyase, encoded by (K3369_RS14825) or (K3369_RS30505).
Subsystem: canavanine biosynthesis

- palmitoyl-CoA + 2 a ferrocytochrome b5 + dioxygen + 2 H+ -> palmitoleoyl-CoA + 2 a ferricytochrome b5 + 2 H2O in the cytosol. acyl-CoA desaturase, encoded by K3369_RS01865.
Subsystem: sorgoleone biosynthesis

- palmitoyl-CoA + 2 a ferrocytochrome b5 + dioxygen + 2 H+ -> palmitoleoyl-CoA + 2 a ferricytochrome b5 + 2 H2O in the cytosol. acyl-CoA desaturase, encoded by K3369_RS01865.
Subsystem: palmitoleate biosynthesis IV (fungi and animals)

- methyl (indol-3-yl)acetate + H2O -> H+ + (indol-3-yl)acetate + methanol in the cytosol. carboxylic ester hydrolase, encoded by (K3369_RS14140) or (K3369_RS28425).
Subsystem: methyl indole-3-acetate interconversion

- arsenate + a reduced thioredoxin + 2 H+ -> arsenous acid + an oxidized thioredoxin + H2O in the cytosol. arsenate reductase ArsC, encoded by (K3369_RS30900) or (K3369_RS19990).
Subsystem: arsenate detoxification II

- 3-phenyl-2-oxopropanoate + dioxygen -> (2-hydroxyphenyl)acetate + CO2 in the cytosol. 2-oxo-3-phenylpropanoate dioxygenase, encoded by K3369_RS16495.
- 2-phenylethylamine + dioxygen + H2O -> phenylacetaldehyde + ammonium + hydrogen peroxide in the cytosol. phenylethylamine oxidase, encoded by K3369_RS11710.
Subsystem: L-phenylalanine degradation IV (mammalian, via side chain)

- 2-phenylethylamine + dioxygen + H2O -> phenylacetaldehyde + ammonium + hydrogen peroxide in the cytosol. phenylethylamine oxidase, encoded by K3369_RS11710.
Subsystem: phenylethylamine degradation I

- 2-phenylethylamine + dioxygen + H2O -> phenylacetaldehyde + ammonium + hydrogen peroxide in the cytosol. phenylethylamine oxidase, encoded by K3369_RS11710.
Subsystem: phenylethanol biosynthesis

- L-tryptophan + FADH2 + chloride + dioxygen -> 7-chloro-L-tryptophan + FAD + 2 H2O in the cytosol. tryptophan 7-halogenase, encoded by K3369_RS10210.
Subsystem: rebeccamycin biosynthesis

- L-tryptophan + FADH2 + chloride + dioxygen -> 7-chloro-L-tryptophan + FAD + 2 H2O in the cytosol. tryptophan 7-halogenase, encoded by K3369_RS10210.
Subsystem: pyrrolnitrin biosynthesis

- 2 S-sulfanylglutathione + a reduced two electron carrier <-> bisorganyltrisulfane + hydrogen sulfide + an oxidized electron carrier in the cytosol. RXN-10851, no gene assigned.
Subsystem: superpathway of sulfide oxidation (Acidithiobacillus ferrooxidans)

- 1D-myo-inositol 4-monophosphate + H2O -> myo-inositol + phosphate in the cytosol. inositol-phosphate phosphatase, encoded by K3369_RS25740.
Subsystem: D-myo-inositol (1,4,5)-trisphosphate degradation

- 5,6-dihydrothymine + NADP+ <-> thymine + NADPH + H+ in the cytosol. dihydropyrimidine dehydrogenase (NADP+), encoded by K3369_RS17650.
- 5,6-dihydrothymine + H2O <-> 3-(carbamoylamino)-2-methylpropanoate + H+ in the cytosol. dihydropyrimidinase, encoded by K3369_RS17640.
Subsystem: thymine degradation

- GTP + 2 hydroxyl radical -> 8-oxo-GTP + H2O in the cytosol. RXN-11409, no gene assigned.
- dGTP + 2 hydroxyl radical -> 8-oxo-dGTP + H2O in the cytosol. RXN-11410, no gene assigned.
Subsystem: 8-oxo-(d)GTP detoxification I

- S-adenosyl-L-methionine + a malonyl-[acp] -> a malonyl-[acp] methyl ester + S-adenosyl-L-homocysteine in the cytosol. malonyl-ACP O-methyltransferase BioC, encoded by K3369_RS28710.
- a pimeloyl-[acp] + L-alanine + H+ -> (8S)-8-amino-7-oxononanoate + CO2 + a soluble [acyl-carrier protein] in the cytosol. 8-amino-7-oxononanoate synthase, encoded by K3369_RS28720.
Subsystem: 8-amino-7-oxononanoate biosynthesis I

- a pimeloyl-[acp] + L-alanine + H+ -> (8S)-8-amino-7-oxononanoate + CO2 + a soluble [acyl-carrier protein] in the cytosol. 8-amino-7-oxononanoate synthase, encoded by K3369_RS28720.
Subsystem: 8-amino-7-oxononanoate biosynthesis II

- a pimeloyl-[acp] + L-alanine + H+ -> (8S)-8-amino-7-oxononanoate + CO2 + a soluble [acyl-carrier protein] in the cytosol. 8-amino-7-oxononanoate synthase, encoded by K3369_RS28720.
Subsystem: 8-amino-7-oxononanoate biosynthesis IV

- pyruvate + H2O + a ubiquinone -> CO2 + a ubiquinol + acetate in the cytosol. ubiquinone-dependent pyruvate dehydrogenase, encoded by K3369_RS17015.
- 2 a ubiquinol [cytosol] + dioxygen [cytosol] + 4 H+ [cytosol] -> 2 a ubiquinone [cytosol] + 4 H+ [extracellular] + 2 H2O [cytosol]. cytochrome bd-I oxidase subunit CydX, encoded by (K3369_RS27255) or (K3369_RS27260) or (K3369_RS12565) or (K3369_RS25975) or (K3369_RS12575) or (K3369_RS12570).
Subsystem: pyruvate to cytochrome bd oxidase electron transfer

- pyruvate + H2O + a ubiquinone -> CO2 + a ubiquinol + acetate in the cytosol. ubiquinone-dependent pyruvate dehydrogenase, encoded by K3369_RS17015.
- dioxygen [cytosol] + 5 H+ [cytosol] + 2 a ubiquinol [cytosol] -> 2 H2O [cytosol] + 2 a ubiquinone [cytosol] + 5 H+ [extracellular]. cytochrome bo3 ubiquinol oxidase, encoded by (K3369_RS25970) or (K3369_RS27260) or (K3369_RS25975) or (K3369_RS12575) or (K3369_RS25960).
Subsystem: pyruvate to cytochrome bo oxidase electron transfer

- 2-phenylethylamine + H2O + an oxidized electron carrier -> phenylacetaldehyde + ammonium + a reduced two electron carrier in the cytosol. quinohemoprotein amine dehydrogenase subunit alpha, encoded by (K3369_RS10245) or (K3369_RS10230).
Subsystem: phenylethylamine degradation II

- UDP-α-D-glucose + di-trans,octa-cis-undecaprenyl phosphate -> UMP + α-D-Glc-PP-Und in the cytosol. undecaprenyl-phosphate glucose phosphotransferase, encoded by (K3369_RS21195) or (K3369_RS18280).
Subsystem: acetan biosynthesis

- UDP-α-D-glucose + di-trans,octa-cis-undecaprenyl phosphate -> UMP + α-D-Glc-PP-Und in the cytosol. undecaprenyl-phosphate glucose phosphotransferase, encoded by (K3369_RS21195) or (K3369_RS18280).
Subsystem: colanic acid (Escherichia coli K12) biosynthesis

- UDP-α-D-glucose + di-trans,octa-cis-undecaprenyl phosphate -> UMP + α-D-Glc-PP-Und in the cytosol. undecaprenyl-phosphate glucose phosphotransferase, encoded by (K3369_RS21195) or (K3369_RS18280).
Subsystem: xanthan biosynthesis

- citronellyll-CoA + an oxidized electron-transfer flavoprotein + H+ -> cis-geranyl-CoA + a reduced electron-transfer flavoprotein in the cytosol. citronellyl-CoA dehydrogenase, encoded by K3369_RS09925.
Subsystem: citronellol degradation

- ATP + H+ + sulfate <-> adenosine 5'-phosphosulfate + diphosphate in the cytosol. sulfate adenylyltransferase subunit CysD, encoded by (K3369_RS05425) or (K3369_RS05415).
- adenosine 5'-phosphosulfate + a reduced thioredoxin -> sulfite + AMP + an oxidized thioredoxin + 2 H+ in the cytosol. phosphoadenylyl-sulfate reductase, encoded by K3369_RS21920.
Subsystem: assimilatory sulfate reduction III

- 2 a reduced c-type cytochrome + nitrous oxide + 2 H+ -> 2 an oxidized c-type cytochrome + H2O + N2 in the extracellular. TAT-dependent nitrous-oxide reductase, encoded by K3369_RS15045.
- nitrite + a reduced cytochrome c551 + 2 H+ <-> an oxidized cytochrome c551 + nitric oxide + H2O in the extracellular. nitrite reductase, encoded by K3369_RS15125.
Subsystem: nitrate reduction I (denitrification)

- S-methyl-5'-thioinosine + phosphate -> hypoxanthine + S-methyl-5-thio-α-D-ribose 1-phosphate in the cytosol. S-methyl-5'-thioinosine phosphorylase, encoded by K3369_RS21410.
Subsystem: S-methyl-5'-thioadenosine degradation III

- a glucan + maltotriose <-> a glucan + D-glucopyranose in the cytosol. 4-alpha-glucanotransferase, encoded by K3369_RS14510.
Subsystem: starch degradation II

- coniferaldehyde + NAD(P)+ + H2O -> ferulate + NAD(P)H + 2 H+ in the cytosol. coniferyl aldehyde dehydrogenase, encoded by K3369_RS29850.
Subsystem: ferulate and sinapate biosynthesis

- L-ornithine + a (3R)-3-hydroxyacyl-[acyl-carrier protein] -> a lyso-ornithine lipid + a soluble [acyl-carrier protein] + H+ in the cytosol. L-ornithine N(alpha)-acyltransferase, encoded by K3369_RS07665.
Subsystem: ornithine lipid biosynthesis

- FMN + NADPH + 2 H+ -> FMNH2 + NADP+ in the cytosol. NADPH-dependent FMN reductase, encoded by K3369_RS30180.
- an alkylsulfonate + FMNH2 + dioxygen -> an aldehyde + sulfite + H2O + 2 H+ + FMN in the cytosol. alkanesulfonate monooxygenase, encoded by K3369_RS30170.
Subsystem: two-component alkanesulfonate monooxygenase

- (3R)-3-hydroxypentanoyl-CoA + NADP+ -> 3-oxopentanoyl-CoA + NADPH + H+ in the cytosol. acetoacetyl-CoA reductase, encoded by K3369_RS15575.
Subsystem: 4-oxopentanoate degradation

- an all-trans-retinyl ester + H2O -> all-trans-retinol + a fatty acid + H+ in the cytosol. all-trans retinyl-ester hydrolase, encoded by (K3369_RS14140) or (K3369_RS28425).
- a dietary all-trans-retinyl ester + H2O -> all-trans-retinol + a fatty acid + H+ in the cytosol. triacylglycerol lipase, encoded by (K3369_RS03795) or (K3369_RS16870).
Subsystem: retinol biosynthesis

- L-cysteine + an unsulfurated -> L-alanine + a sulfurated in the cytosol. IscS subfamily cysteine desulfurase, encoded by (K3369_RS25720) or (K3369_RS06500).
Subsystem: L-alanine biosynthesis III

- 2-(2-carboxy-4-methylthiazol-5-yl)ethyl phosphate + 4-amino-2-methyl-5-(diphosphooxymethyl)pyrimidine + 2 H+ -> thiamine phosphate + CO2 + diphosphate in the cytosol. secondary thiamine-phosphate synthase enzyme YjbQ, encoded by (K3369_RS27520) or (K3369_RS30580).
Subsystem: thiamine diphosphate biosynthesis III (Staphylococcus)

- 2-(2-carboxy-4-methylthiazol-5-yl)ethyl phosphate + 4-amino-2-methyl-5-(diphosphooxymethyl)pyrimidine + 2 H+ -> thiamine phosphate + CO2 + diphosphate in the cytosol. secondary thiamine-phosphate synthase enzyme YjbQ, encoded by (K3369_RS27520) or (K3369_RS30580).
- thiamine phosphate + ATP -> thiamine diphosphate + ADP in the cytosol. thiamine-phosphate kinase, encoded by K3369_RS27855.
Subsystem: thiamine diphosphate biosynthesis II (Bacillus)

- 2-[(2R,5Z)-2-carboxy-4-methylthiazol-5(2H)-ylidene]ethyl phosphate + 4-amino-2-methyl-5-(diphosphooxymethyl)pyrimidine + 2 H+ -> thiamine phosphate + CO2 + diphosphate in the cytosol. thiamin phosphate synthase, encoded by (K3369_RS27520) or (K3369_RS30580).
- thiamine phosphate + ATP -> thiamine diphosphate + ADP in the cytosol. thiamine-phosphate kinase, encoded by K3369_RS27855.
Subsystem: thiamine diphosphate biosynthesis I (E. coli)

- ATP + H+ + selenate -> adenosine 5'-phosphoselenate + diphosphate in the cytosol. sulfate adenylyltransferase subunit CysD, encoded by (K3369_RS05425) or (K3369_RS05415).
- selenite + 4 glutathione + 2 H+ -> selenodiglutathione + glutathione disulfide + 3 H2O in the cytosol. Painter reaction, no gene assigned.
Subsystem: selenate reduction

- an octanoyl-[acp] + [glycine cleavage system lipoyl-carrier protein]-L-lysine -> a [glycine-cleavage complex H protein] N6-octanoyl-L-lysine + a soluble [acyl-carrier protein] + H+ in the cytosol. octanoyl:GcvH transferase, encoded by K3369_RS27610.
- 2 S-adenosyl-L-methionine + a [lipoyl-carrier protein] N6-octanoyl-L-lysine + an [Fe-S] cluster scaffold protein carrying a [4Fe-4S]+2 cluster + 6 H+ + 2 a reduced ferredoxin [iron-sulfur] cluster -> a [lipoyl-carrier protein]-N6-[(R)-dihydrolipoyl]-L-lysine + 2 5'-deoxyadenosine + 2 L-methionine + an [Fe-S] cluster scaffold protein + 2 S2- + 4 Fe2+ + 2 an oxidized ferredoxin [iron-sulfur] cluster in the cytosol. lipoyl synthase, encoded by K3369_RS27605.
Subsystem: lipoate biosynthesis and incorporation III (Bacillus)